Fatty acid elongation in an organism or community that the file does not name
Subsystem of MEint283_SEED_model (celawson87/reverseEcology), a genome-scale metabolic model of an organism or community that the file does not name. It holds 18 reactions and 3 genes.
The model file names no subsystems; reactions are grouped by the subsystem or pathway that their identifiers have in BiGG, VMH, KEGG or MetaCyc, so a group may be only a fragment of its pathway.

1. (S)-3-Hydroxytetradecanoyl-CoA hydro-lyase, EC 4.2.1.74
   (S)-3-Hydroxytetradecanoyl-CoA <-> H2O + (2E)-Tetradecenoyl-CoA  (cytosol_0)
   Genes: kb|g.261688.CDS.117 or kb|g.261688.CDS.276

2. Lauroyl-CoA:acetyl-CoA C-acyltransferase, EC 2.3.1.16
   Lauroyl-CoA + Acetyl-CoA <-> CoA + 3-Oxotetradecanoyl-CoA  (cytosol_0)
   Genes: kb|g.261688.CDS.116

3. (S)-3-Hydroxytetradecanoyl-CoA:NAD+ oxidoreductase, EC 1.1.1.35
   NAD + (S)-3-Hydroxytetradecanoyl-CoA <-> H+ + NADH + 3-Oxotetradecanoyl-CoA  (cytosol_0)
   Genes: unknown gene and kb|g.261688.CDS.117

4. (S)-Hydroxydecanoyl-CoA:NAD+ oxidoreductase, EC 1.1.1.35
   (S)-Hydroxydecanoyl-CoA + NAD <-> H+ + NADH + 3-Oxodecanoyl-CoA  (cytosol_0)
   Genes: unknown gene and kb|g.261688.CDS.117

5. Octanoyl-CoA:acetyl-CoA C-acyltransferase, EC 2.3.1.16
   Octanoyl-CoA + Acetyl-CoA <-> 3-Oxodecanoyl-CoA + CoA  (cytosol_0)
   Genes: kb|g.261688.CDS.116

6. (S)-Hydroxydecanoyl-CoA hydro-lyase, EC 4.2.1.74
   (S)-Hydroxydecanoyl-CoA <-> H2O + (2E)-Decenoyl-CoA  (cytosol_0)
   Genes: kb|g.261688.CDS.117 or kb|g.261688.CDS.276

7. (S)-3-Hydroxydodecanoyl-CoA hydro-lyase, EC 4.2.1.74
   (S)-3-Hydroxydodecanoyl-CoA <-> (2E)-Dodecenoyl-CoA + H2O  (cytosol_0)
   Genes: kb|g.261688.CDS.117 or kb|g.261688.CDS.276

8. Hexanoyl-CoA:acetyl-CoA C-acyltransferase, EC 2.3.1.16
   Hexanoyl-CoA + Acetyl-CoA <-> 3-Oxooctanoyl-CoA + CoA  (cytosol_0)
   Genes: kb|g.261688.CDS.116

9. (S)-Hydroxyoctanoyl-CoA:NAD+ oxidoreductase, EC 1.1.1.35
   (S)-Hydroxyoctanoyl-CoA + NAD <-> H+ + NADH + 3-Oxooctanoyl-CoA  (cytosol_0)
   Genes: unknown gene and kb|g.261688.CDS.117

10. (S)-3-Hydroxyhexadecanoyl-CoA:NAD+ oxidoreductase, EC 1.1.1.35
   NAD + (S)-3-Hydroxyhexadecanoyl-CoA <-> H+ + 3-Oxopalmitoyl-CoA + NADH  (cytosol_0)
   Genes: unknown gene and kb|g.261688.CDS.117

11. myristoyl-CoA:acetylCoA C-myristoyltransferase, EC 2.3.1.16
   Myristoyl-CoA + Acetyl-CoA <-> 3-Oxopalmitoyl-CoA + CoA  (cytosol_0)
   Genes: kb|g.261688.CDS.116

12. (S)-3-Hydroxydodecanoyl-CoA:NAD+ oxidoreductase, EC 1.1.1.35
   (S)-3-Hydroxydodecanoyl-CoA + NAD <-> H+ + NADH + 3-Oxododecanoyl-CoA  (cytosol_0)
   Genes: unknown gene and kb|g.261688.CDS.117

13. Decanoyl-CoA:acetyl-CoA C-acyltransferase, EC 2.3.1.16
   Decanoyl-CoA + Acetyl-CoA <-> 3-Oxododecanoyl-CoA + CoA  (cytosol_0)
   Genes: kb|g.261688.CDS.116

14. (S)-Hydroxyhexanoyl-CoA hydro-lyase, EC 4.2.1.74
   (S)-Hydroxyhexanoyl-CoA <-> H2O + (2E)-Hexenoyl-CoA  (cytosol_0)
   Genes: kb|g.261688.CDS.117 or kb|g.261688.CDS.276

15. Acetyl-CoA:acetyl-CoA C-acetyltransferase, EC 2.3.1.16
   Butyryl-CoA + Acetyl-CoA <-> CoA + 3-Oxohexanoyl-CoA  (cytosol_0)
   Genes: kb|g.261688.CDS.116

16. (S)-Hydroxyhexanoyl-CoA:NAD+ oxidoreductase, EC 1.1.1.35
   NAD + (S)-Hydroxyhexanoyl-CoA <-> H+ + NADH + 3-Oxohexanoyl-CoA  (cytosol_0)
   Genes: unknown gene and kb|g.261688.CDS.117

17. (S)-3-Hydroxyhexadecanoyl-CoA hydro-lyase, EC 4.2.1.74
   (S)-3-Hydroxyhexadecanoyl-CoA <-> (2E)-Hexadecenoyl-CoA + H2O  (cytosol_0)
   Genes: kb|g.261688.CDS.117 or kb|g.261688.CDS.276

18. (S)-Hydroxyoctanoyl-CoA hydro-lyase, EC 4.2.1.74
   (S)-Hydroxyoctanoyl-CoA <-> H2O + (2E)-Octenoyl-CoA  (cytosol_0)
   Genes: kb|g.261688.CDS.117 or kb|g.261688.CDS.276

Genes: kb|g.261688.CDS.117, kb|g.261688.CDS.276, kb|g.261688.CDS.116